Tyrosine metabolism in Legionella lansingensis
Subsystem of 45067.5 (emmamglass/PATHGENN), a genome-scale metabolic model of Legionella lansingensis. It holds 5 reactions and 10 genes.
The model file names no subsystems; reactions are grouped by the subsystem or pathway that their identifiers have in BiGG, VMH, KEGG or MetaCyc, so a group may be only a fragment of its pathway.
The model names genes by KEGG entries, such as hya:HY04AAS1_1631. These are probably homologs, not this organism's own genes.

1. 5-Carboxymethyl-2-Hydroxymuconate Delta2,Delta4-2-Oxo,Delta3-Isomerase, EC 5.3.3.10
   5-Carboxymethyl-2-hydroxymuconate <-> 5-Carboxy-2-oxohept-3-enedioate  (cytosol)
   Genes: llg:44548918_00943

2. 3,4-Dihydroxyphenylglycolaldehyde Reductase, EC 1.1.1.1
   3,4-Dihydroxymandelaldehyde + NADH + H+ <-> 3,4-Dihydroxyphenylethyleneglycol + NAD  (cytosol)
   Genes: llg:44548918_01117 or hya:HY04AAS1_1631 or reh:H16_B1699 or rpe:RPE_2019 or btro:FJR70_10400 or ret:RHE_CH02884

3. Homogentisate 1,2-dioxygenase, EC 1.13.11.5
   O2 + Homogentisate -> H+ + 4-Maleylacetoacetate  (cytosol)
   Genes: llg:44548918_00993

4. Maleylacetoacetate Isomerase, Nucleus, EC 5.2.1.2
   4-Maleylacetoacetate <-> Fumarylacetoacetate  (cytosol)
   Genes: llg:44548918_01845

5. 4-Fumarylacetoacetate fumarylhydrola, EC 3.7.1.2
   H2O + Fumarylacetoacetate -> H+ + Fumarate + Acetoacetate  (cytosol)
   Genes: llg:44548918_01844